AGORA2 Akkermansia sp KLE1797: Lysine metabolism
Organism: Akkermansia sp KLE1797
5 reactions and 4 genes.

- Water + N6-Acetyl-LL-2,6-diaminoheptanedioate <-> LL-2,6-Diaminoheptanedioate + Acetate in the cytosol. N-acetyl-L,L-diaminopimelate deacetylase (EC 3.5.1.47), encoded by HMPREF3038_RS01420. MetaNetX MNXR6536.
- LL-2,6-Diaminoheptanedioate + 2-Oxoglutarate <-> L-glutamate + Water + proton + 2,3,4,5-Tetrahydrodipicolinate in the cytosol. L,L-diaminopimelate aminotransferase (EC 2.6.1.83), encoded by HMPREF3038_RS06305. MetaNetX MNXR33992.
- LL-2,6-Diaminoheptanedioate <-> meso-2,6-Diaminoheptanedioate in the cytosol. diaminopimelate epimerase (EC 5.1.1.7), encoded by HMPREF3038_RS11520. MetaNetX MNXR1432.
- meso-2,6-Diaminoheptanedioate + proton -> Carbon dioxide + L-lysine in the cytosol. diaminopimelate decarboxylase (EC 4.1.1.20), encoded by HMPREF3038_RS13190. MetaNetX MNXR1430.
- L-2-Amino-6-oxopimelate -> Water + proton + 2,3,4,5-Tetrahydrodipicolinate in the cytosol. L-2-Amino-6-oxopimelate conversion to 2,3,4,5-Tetrahydrodipicolinate (spontaneous), no gene assigned. MetaNetX MNXR15641.